# Thiazole Biosynthesis I (SMP0470438)

Organism: Bacteroides faecis MAJ27
Category: Metabolite Pathway / Metabolic
Propagated by homology from SMP0002055

## Summary
This pathway demonstrate the biosynthesis of thiazole moiety in E.coli K-12 strain and Salmonella enterica serovar Typhimurium. L-Tyrosine is generated from tyrosine biosynthesis. With S-Adenosylmethionine and NADPH, L-Tyrosine can be catalyzed into four different small molecules: 4-methylcatechol, dehydroglycine, 5'-deoxyadenosine and L-methionine as well as NADP by dehydroglycine synthase (encoded by thiH gene). Meanwhile, 1-deoxyxylulose-5-phosphate synthase (encoded by dxs gene) catalyzes pyruvic acid and D-Glyceraldehyde 3-phosphate into 1-Deoxy-D-xylulose 5-phosphate. The final reaction of the pathway is facilitated by thiazole synthase (encoded by thiG and thiH), which require a thiocarboxy-[ThiS-Protein], 1-deoxy-D-xylulose 5-phosphate and 2-iminoacetate to form 2-((2R,5Z)-2-Carboxy-4-methylthiazol-5(2H)-ylidene)ethyl phosphate for Thiamin Diphosphate Biosynthesis, as well as a ThiS sulfur-carrier protein and water.